One subsystem of Hyphomicrobium-nitrativorans (paromita98/RECONSTRUCTION-OF-GENOME-SCALE-METABOLIC-MODEL), a genome-scale metabolic model of Hyphomicrobium nitrativorans: 5 reactions and 5 genes.

1. 5-phosphoribosylamine:diphosphate phospho-alpha-D-ribosyltransferase (glutamate-amidating), EC 2.4.2.14
   H2O + L-Glutamine + PRPP -> H+ + L-Glutamate + PPi + 5-Phosphoribosylamine  (cytosol)
   Genes: NC_022997_1_2367220_2368578

2. 5-Phospho-D-ribosylamine:glycine ligase (ADP-forming), EC 6.3.4.13, 6.3.1.3
   ATP + Glycine + 5-Phosphoribosylamine -> H+ + ADP + Phosphate + GAR  (cytosol)
   Genes: NC_022997_1_2247801_2249069

3. 10-Formyltetrahydrofolate:5'-phosphoribosylglycinamide formyltransferase, EC 2.1.2.2
   10-Formyltetrahydrofolate + GAR <-> H+ + Tetrahydrofolate + N-Formyl-GAR  (cytosol)

4. 5'-Phosphoribosylformylglycinamide:L-glutamine amido-ligase (ADP-forming), EC 6.3.5.3
   H2O + ATP + L-Glutamine + N-Formyl-GAR -> H+ + ADP + Phosphate + L-Glutamate + 5'-Phosphoribosylformylglycinamidine  (cytosol)
   Genes: NC_022997_1_2424624_2425310 and NC_022997_1_2426805_2429012

5. 2-(Formamido)-N1-(5-phosphoribosyl)acetamidine cyclo-ligase (ADP-forming), EC 6.3.3.1
   ATP + 5'-Phosphoribosylformylglycinamidine -> H+ + ADP + Phosphate + AIR  (cytosol)
   Genes: NC_022997_1_1375479_1374412

Subsystem: 5-aminoimidazole ribonucleotide biosynthesis I